One subsystem of AGORA2 Staphylococcus aureus M0943, a genome-scale metabolic model of Staphylococcus aureus M0943, version 2.01: 74 reactions and 32 genes.

1. CDP-glycerol polyglycerophosphate glycerophosphotransferase
   N-Acetyl-beta-D-mannosaminyl-1,4-N-acetyl-D- glucosaminyldiphosphoundecaprenol + 45 CDPglycerol <=> 45 CMP + 45 H+ + Prenol-45n teichoic acid  (cytosol)
   Genes: U3Q_RS06875 and unknown gene
   MetaNetX MNXR28650

2. D-alanine-polyphosphoribitol ligase
   45 D-alanine + 45 ATP + Prenol-45n teichoic acid => 45 AMP + 45 H2O + 45 Diphosphate + Prenol-45n teichoic acid-alanine substituted  (cytosol)
   Genes: U3Q_RS08085 and U3Q_RS08090 and U3Q_RS08095 and U3Q_RS08080
   MetaNetX MNXR28649

3. Teichoic acid D-alanine substituted export
   Peptidoglycan polymer (n-1 subunits) + Prenol-45n teichoic acid-alanine substituted <=> glycerol teichoic acid (n=45), linked, D-ala substituted + Undecaprenyl phosphate  (cytosol)
   Genes: (U3Q_RS06865 or U3Q_RS12845) and (U3Q_RS06870 or U3Q_RS12840)
   MetaNetX MNXR28654

4. UDP-N-acetylglucosamine:undecaprenylphosphate N-acetylglucosamine -1-phosphate transferase, EC 2.7.8.33
   UDP-N-acetyl-alpha-D-glucosamine(2-) + Undecaprenyl phosphate => UMP + Undecaprenyl diphospho N-acetyl-glucosamine  (cytosol)
   Genes: U3Q_RS07410
   MetaNetX MNXR81467

5. Minor teichoic acid synthesis (n=30)
   H2O + 30 UDP-N-acetyl-D-galactosamine(2-) + 30 UDPglucose <=> minor teichoic acid (acetylgalactosamine glucose phosphate, n=30) + 30 UDP + 30 UMP  (cytosol)
   MetaNetX MNXR84311

6. teichuronic acid n=45 unlinked GalNAc-GlcA repeated
   45 UDP-N-acetyl-D-galactosamine(2-) + 45 UDP-D-glucuronate <=> 45 H+ + teichuronic acid (GlcA + GalNac, 45 repeating unit) + 45 UDP + 45 UMP  (cytosol)
   Genes: unknown genes and U3Q_RS04425 and unknown genes
   MetaNetX MNXR67395

7. phospho-N-acetylmuramoyl-pentapeptide-transferase (gamma-glutamate), EC 2.7.8.13
   UDP-N-acetylmuramoyl-L-alanyl-gamma-D-glutamyl-L-lysyl-D-alanyl-D-alanine + Undecaprenyl phosphate => Undecaprenyl-diphospho-N-acetylmuramoyl-L-alanyl-gamma-D-glutamyl-L-lysyl-D-alanyl-D-alanine + UMP  (cytosol)
   Genes: U3Q_RS09310
   MetaNetX MNXR55822

8. UDP-N-acetylglucosamine-N-acetylmuramyl-(pentapeptide)pyrophosphoryl-undecaprenol N-acetylglucosamine transferase, EC 2.4.1.227
   Undecaprenyl-diphospho-N-acetylmuramoyl-L-alanyl-gamma-D-glutamyl-L-lysyl-D-alanyl-D-alanine + UDP-N-acetyl-alpha-D-glucosamine(2-) => H+ + Undecaprenyl-diphospho-N-acetylmuramoyl-(N-acetylglucosamine)-L-alanyl-gamma-D-glutamyl-L-lysyl-D-alanyl-D-alanine + UDP  (cytosol)
   Genes: U3Q_RS10490
   MetaNetX MNXR55984

9. glutamine synthetase (uaaGgla), EC 6.3.1.2
   ATP + Ammonium + Undecaprenyl-diphospho-N-acetylmuramoyl-(N-acetylglucosamine)-L-alanyl-gamma-D-glutamyl-L-lysyl-D-alanyl-D-alanine => ADP + H+ + phosphate + Undecaprenyl-diphospho-N-acetylmuramoyl-(N-acetylglucosamine)-L-alanyl-D-isoglutaminyl-L-lysyl-D-alanyl-D-alanine  (cytosol)
   Genes: U3Q_RS09945
   MetaNetX MNXR83020

10. phospho-N-acetylmuramoyl-pentapeptide-transferase (meso-2,6-diaminopimelate), EC 2.7.8.13
   Undecaprenyl phosphate + UDP-N-acetylmuramoyl-L-alanyl-D-glutamyl-meso-2,6-diaminopimeloyl-D-alanyl-D-alanine => Undecaprenyl-diphospho-N-acetylmuramoyl-L-alanyl-D-glutamyl-meso-2,6-diaminopimeloyl-D-alanyl-D-alanine + UMP  (cytosol)
   Genes: U3Q_RS09310
   MetaNetX MNXR4101

11. UDP-N-acetylglucosamine-N-acetylmuramyl-(pentapeptide)pyrophosphoryl-undecaprenol N-acetylglucosamine transferase, EC 2.4.1.227
   UDP-N-acetyl-alpha-D-glucosamine(2-) + Undecaprenyl-diphospho-N-acetylmuramoyl-L-alanyl-D-glutamyl-meso-2,6-diaminopimeloyl-D-alanyl-D-alanine => H+ + Undecaprenyl-diphospho-N-acetylmuramoyl-(N-acetylglucosamine)-L-ala-D-glu-meso-2,6-diaminopimeloyl-D-ala-D-ala + UDP  (cytosol)
   Genes: U3Q_RS10490
   MetaNetX MNXR55985

12. glutamine synthetase (uaagmda), EC 6.3.1.2
   ATP + Ammonium + Undecaprenyl-diphospho-N-acetylmuramoyl-(N-acetylglucosamine)-L-ala-D-glu-meso-2,6-diaminopimeloyl-D-ala-D-ala => ADP + H+ + phosphate + Undecaprenyl-diphospho-N-acetylmuramoyl-(N-acetylglucosamine)-L-alanyl-D-glutaminyl-meso-2,6-diaminopimeloyl-D-alanyl-D-alanine  (cytosol)
   Genes: U3Q_RS09945
   MetaNetX MNXR83021

13. Peptidoglycan subunit synthesis
   Peptidoglycan polymer (n-1 subunits) + H+ + Undecaprenyl-diphospho-N-acetylmuramoyl-(N-acetylglucosamine)-L-ala-D-glu-meso-2,6-diaminopimeloyl-D-ala-D-ala => Peptidoglycan polymer (n subunits) + CO2 + Undecaprenyl diphosphate  (cytosol)
   Genes: U3Q_RS11990 or U3Q_RS10630
   MetaNetX MNXR67415

14. undecaprenyl-diphosphatase, EC 3.6.1.27
   H2O + Undecaprenyl diphosphate => H+ + phosphate + Undecaprenyl phosphate  (cytosol)
   Genes: U3Q_RS07095
   MetaNetX MNXR55989

15. Teichoic acid glucose substituted export
   Peptidoglycan polymer (n-1 subunits) + Prenol-45n teichoic acid-glucose substituted <=> glycerol teichoic acid (n=45), linked, glucose substituted + Undecaprenyl phosphate  (cytosol)
   Genes: (U3Q_RS12840 or U3Q_RS06870) and (U3Q_RS06865 or U3Q_RS12845)
   MetaNetX MNXR28653

16. Teichoic acid unsubstituted export
   Peptidoglycan polymer (n-1 subunits) + Prenol-45n teichoic acid <=> glycerol teichoic acid (n=45), linked, unsubstituted + Undecaprenyl phosphate  (cytosol)
   Genes: (U3Q_RS06870 or U3Q_RS12840) and (U3Q_RS06865 or U3Q_RS12845)
   MetaNetX MNXR28652

17. Polyglycerol-phosphate alpha-glucosyltransferase
   Prenol-45n teichoic acid + 45 UDPglucose <=> 45 H+ + Prenol-45n teichoic acid-glucose substituted + 45 UDP  (cytosol)
   Genes: U3Q_RS06515 or U3Q_RS06510 or U3Q_RS17795
   MetaNetX MNXR80491

18. glucosamine-1-phosphate N-acetyltransferase, EC 2.3.1.157
   Acetyl-CoA + D-Glucosamine 1-phosphate => N-Acetyl-D-glucosamine 1-phosphate + CoA + H+  (cytosol)
   Genes: 1158702.3.422_5_4.peg
   MetaNetX MNXR2417

19. glutamine synthetase (uaaAgld), EC 6.3.1.2
   ATP + Ammonium + Undecaprenyl-diphospho-N-acetylmuramoyl-(N-acetylglucosamine)-L-alanyl-D-glutamyl-L-lysyl-D-alanyl-D-alanine => ADP + H+ + phosphate + Undecaprenyl-diphospho-N-acetylmuramoyl-(N-acetylglucosamine)-L-alanyl-D-glutaminyl-L-lysyl-D-alanyl-D-alanine  (cytosol)
   Genes: U3Q_RS09945
   MetaNetX MNXR83019

20. Hexadecanoyl(palmitoyl)-glycerol-3-phosphate O-acyltransferase
   Glycerol 3-phosphate + fa6coa,Iso-C16:0 CoA Isohexadecanoyl-CoA <=> 1-hexadecanoyl-sn-glycerol 3-phosphate + CoA  (cytosol)
   Genes: U3Q_RS10170 and U3Q_RS09545
   MetaNetX MNXR80496

21. isoheptadecanoyl-UDP-glucosyltransferase (monoglucosyl)
   1,2-Diisoheptadecanoyl-sn-glycerol + UDPglucose <=> H+ + Monoglucosyl-1,2 diisoheptadecanoylglycerol + UDP  (cytosol)
   Genes: U3Q_RS08495
   MetaNetX MNXR80528

22. isoheptadecanoyl-UDP-glucosyltransferase (diglucosyl)
   Monoglucosyl-1,2 diisoheptadecanoylglycerol + UDPglucose <=> Diglucosyl-1,2 diisoheptadecanoylglycerol + H+ + UDP  (cytosol)
   Genes: U3Q_RS08495
   MetaNetX MNXR80519

23. isoheptadecanoyl-lipoteichoic acid synthesis (n=24), linked, unsubstituted, EC 2.7.8.12
   24 CDPglycerol + Diglucosyl-1,2 diisoheptadecanoylglycerol <=> 24 CMP + 24 H+ + Isoheptadecanoyllipoteichoic acid (n=24), linked, unsubstituted  (cytosol)
   MetaNetX MNXR28749

24. Isoheptadecanoyl-lipoteichoic acid synthesis n=24 linked glucose substituted
   Isoheptadecanoyllipoteichoic acid (n=24), linked, unsubstituted + 24 UDPglucose <=> 24 H+ + Isoheptadecanoyllipoteichoic acid (n=24), linked, glucose substituted + 24 UDP  (cytosol)
   Genes: U3Q_RS06510 or U3Q_RS06515 or U3Q_RS17795
   MetaNetX MNXR80537

25. Isoheptadecanoyl-lipoteichoic acid synthesis n=24 unlinked D-alanine substituted
   24 D-alanine + 24 ATP + Isoheptadecanoyllipoteichoic acid (n=24), linked, unsubstituted => 24 AMP + 24 H2O + Isoheptadecanoyllipoteichoic acid (n=24), linked, D-alanine substituted + 24 Diphosphate  (cytosol)
   Genes: U3Q_RS08095
   MetaNetX MNXR28776

26. isoheptadecanoyl-lipoteichoic acid synthesis (n=24), linked, N-acetylglucosamine substituted, EC 2.7.8.-
   Isoheptadecanoyllipoteichoic acid (n=24), linked, unsubstituted + 24 UDP-N-acetyl-alpha-D-glucosamine(2-) <=> 24 H+ + Isoheptadecanoyllipoteichoic acid (n=24), linked, N-acetyl-D-glucosamine + 24 UDP  (cytosol)
   Genes: U3Q_RS07410
   MetaNetX MNXR67457

27. isopentadecanoyl-UDP-glucosyltransferase (monoglucosyl)
   1,2-Diisopentadecanoyl-sn-glycerol + UDPglucose <=> H+ + Monoglucosyl-1,2 diisopentadecanoylglycerol + UDP  (cytosol)
   Genes: U3Q_RS08495
   MetaNetX MNXR80531

28. isopentadecanoyl-UDP-glucosyltransferase (diglucosyl)
   Monoglucosyl-1,2 diisopentadecanoylglycerol + UDPglucose <=> Diglucosyl-1,2 diisopentadecanoylglycerol + H+ + UDP  (cytosol)
   Genes: U3Q_RS08495
   MetaNetX MNXR80522

29. isotetradecanoyl-UDP-glucosyltransferase (monoglucosyl)
   1,2-Diisotetradecanoyl-sn-glycerol + UDPglucose <=> H+ + Monoglucosyl-1,2 diisotetradecanoylglycerol + UDP  (cytosol)
   Genes: U3Q_RS08495
   MetaNetX MNXR80530

30. isotetradecanoyl-UDP-glucosyltransferase (diglucosyl)
   Monoglucosyl-1,2 diisotetradecanoylglycerol + UDPglucose <=> Diglucosyl-1,2 diisotetradecanoylglycerol + H+ + UDP  (cytosol)
   Genes: U3Q_RS08495
   MetaNetX MNXR80521

31. isohexadecanoyl-UDP-glucosyltransferase (monoglucosyl)
   1,2-Diisohexadecanoyl-sn-glycerol + UDPglucose <=> H+ + Monoglucosyl-1,2 diisohexadecanoylglycerol + UDP  (cytosol)
   Genes: U3Q_RS08495
   MetaNetX MNXR80533

32. isohexadecanoyl-UDP-glucosyltransferase (diglucosyl)
   Monoglucosyl-1,2 diisohexadecanoylglycerol + UDPglucose <=> Diglucosyl-1,2 diisohexadecanoylglycerol + H+ + UDP  (cytosol)
   Genes: U3Q_RS08495
   MetaNetX MNXR80524

33. Myristoyl-UDP-glucosyltransferase monoglucosyl
   1,2-Diacyl-sn-glycerol (ditetradecanoyl, n-C14:0) + UDPglucose <=> H+ + Monoglucosyl-1,2 dimyristoylglycerol + UDP  (cytosol)
   Genes: U3Q_RS08495
   MetaNetX MNXR80526

34. Myristoyl-UDP-glucosyltransferase diglucosyl
   Monoglucosyl-1,2 dimyristoylglycerol + UDPglucose <=> Diglucosyl-1,2 dimyristoylglycerol + H+ + UDP  (cytosol)
   Genes: U3Q_RS08495
   MetaNetX MNXR80517

35. phosphoglucosamine mutase, EC 5.4.2.10
   D-Glucosamine 1-phosphate <=> D-Glucosamine 6-phosphate  (cytosol)
   Genes: 1158702.3.2067_3.peg or 1158702.3.2397_3.peg
   MetaNetX MNXR4183

36. Palmitoyl-UDP-glucosyltransferase monoglucosyl
   1,2-Diacyl-sn-glycerol (dihexadecanoyl, n-C16:0) + UDPglucose <=> H+ + Monoglucosyl-1,2 dipalmitoylglycerol + UDP  (cytosol)
   Genes: U3Q_RS08495
   MetaNetX MNXR80525

37. Palmitoyl-UDP-glucosyltransferase diglucosyl
   Monoglucosyl-1,2 dipalmitoylglycerol + UDPglucose <=> Diglucosyl-1,2 dipalmitoylglycerol + H+ + UDP  (cytosol)
   Genes: U3Q_RS08495
   MetaNetX MNXR80516

38. Stearoyl-glycerol-3-phosphate O-acyltransferase
   Glycerol 3-phosphate + Stearoyl-CoA (n-C18:0CoA) => 1-octadecanoyl-sn-glycerol 3-phosphate + CoA  (cytosol)
   Genes: U3Q_RS10170 and U3Q_RS09545
   MetaNetX MNXR92341

39. Stearoyl-UDP-glucosyltransferase monoglucosyl
   1,2-Diacyl-sn-glycerol (dioctadecanoyl, n-C18:0) + UDPglucose => H+ + Monoglucosyl-1,2 distearoylglycerol + UDP  (cytosol)
   Genes: U3Q_RS08495
   MetaNetX MNXR94335

40. Stearoyl-UDP-glucosyltransferase diglucosyl
   Monoglucosyl-1,2 distearoylglycerol + UDPglucose => Diglucosyl-1,2 distearoylglycerol + H+ + UDP  (cytosol)
   Genes: U3Q_RS08495
   MetaNetX MNXR80518

41. stearoyl-lipoteichoic acid synthesis (n=24), linked, unsubstituted, EC 2.7.8.12
   24 CDPglycerol + Diglucosyl-1,2 distearoylglycerol <=> 24 CMP + 24 H+ + Stearoyllipoteichoic acid (n=24), linked, unsubstituted  (cytosol)
   MetaNetX MNXR28748

42. Stearoyl-lipoteichoic acsd synthesis n=24 linked glucose substituted
   Stearoyllipoteichoic acid (n=24), linked, unsubstituted + 24 UDPglucose <=> 24 H+ + Stearoyllipoteichoic acid (n=24), linked, glucose substituted + 24 UDP  (cytosol)
   Genes: U3Q_RS17795 or U3Q_RS06515 or U3Q_RS06510
   MetaNetX MNXR80536

43. Stearoyl-lipoteichoic acid synthesis n=24 unlinked D-alanine substituted
   24 D-alanine + 24 ATP + Stearoyllipoteichoic acid (n=24), linked, unsubstituted => 24 AMP + 24 H2O + 24 Diphosphate + Stearoyllipoteichoic acid (n=24), linked, D-alanine substituted  (cytosol)
   Genes: U3Q_RS08095
   MetaNetX MNXR28775

44. stearoyl-lipoteichoic acid synthesis (n=24), linked, N-acetylglucosamine substituted, EC 2.7.8.-
   Stearoyllipoteichoic acid (n=24), linked, unsubstituted + 24 UDP-N-acetyl-alpha-D-glucosamine(2-) <=> 24 H+ + Stearoyllipoteichoic acid (n=24), linked, N-acetyl-D-glucosamine + 24 UDP  (cytosol)
   Genes: U3Q_RS07410
   MetaNetX MNXR67456

45. Tetradecanoyl-CoA(myristoyl)-glycerol-3-phosphate O-acyltransferase
   Glycerol 3-phosphate + Tetradecanoyl-CoA (n-C14:0CoA) <=> 1-tetradecanoyl-sn-glycerol 3-phosphate + CoA  (cytosol)
   Genes: U3Q_RS10170 and U3Q_RS09545
   MetaNetX MNXR28660

46. anteisoheptadecanoyl-lipoteichoic acid synthesis (n=24), linked, unsubstituted, EC 2.7.8.12
   24 CDPglycerol + Diglucosyl-1,2 dianteisoheptadecanoylglycerol <=> Anteisoheptadecanoyllipoteichoic acid (n=24), linked, unsubstituted + 24 CMP + 24 H+  (cytosol)
   MetaNetX MNXR28750

47. Anteisoheptadecanoyl-lipoteichoic acid synthesis n=24 linked glucose substituted
   Anteisoheptadecanoyllipoteichoic acid (n=24), linked, unsubstituted + 24 UDPglucose <=> Anteisoheptadecanoyllipoteichoic acid (n=24), linked, glucose substituted + 24 H+ + 24 UDP  (cytosol)
   Genes: U3Q_RS17795 or U3Q_RS06510 or U3Q_RS06515
   MetaNetX MNXR80538

48. Anteisoheptadecanoyl-lipoteichoic acid synthesis n=24 unlinked D-alanine substituted
   Anteisoheptadecanoyllipoteichoic acid (n=24), linked, unsubstituted + 24 D-alanine + 24 ATP => Anteisoheptadecanoyllipoteichoic acid (n=24), linked, D-alanine substituted + 24 AMP + 24 H2O + 24 Diphosphate  (cytosol)
   Genes: U3Q_RS08095
   MetaNetX MNXR28777

49. anteisoheptadecanoyl-lipoteichoic acid synthesis (n=24), linked, N-acetylglucosamine substituted, EC 2.7.8.-
   Anteisoheptadecanoyllipoteichoic acid (n=24), linked, unsubstituted + 24 UDP-N-acetyl-alpha-D-glucosamine(2-) <=> Anteisoheptadecanoyllipoteichoic acid (n=24), linked, N-acetyl-D-glucosamine + 24 H+ + 24 UDP  (cytosol)
   Genes: U3Q_RS07410
   MetaNetX MNXR67458

50. Myristoyl-lipoteichoic acid synthesis n=24 linked glucose substituted
   Myristoyllipoteichoic acid (n=24), linked, unsubstituted + 24 UDPglucose <=> 24 H+ + Myristoyllipoteichoic acid (n=24), linked, glucose substituted + 24 UDP  (cytosol)
   Genes: U3Q_RS06515 or U3Q_RS06510 or U3Q_RS17795
   MetaNetX MNXR80535

51. Palmitoyl-lipoteichoic acid synthesis n=24 linked glucose substituted
   Palmitoyllipoteichoic acid (n=24), linked, unsubstituted + 24 UDPglucose <=> 24 H+ + Palmitoyllipoteichoic acid (n=24), linked, glucose substituted + 24 UDP  (cytosol)
   Genes: U3Q_RS06510 or U3Q_RS06515 or U3Q_RS17795
   MetaNetX MNXR80534

52. Anteisopentadecanoyl-lipoteichoic acid synthesis n=24 linked glucose substituted
   Anteisopentadecanoyllipoteichoic acid (n=24), linked, unsubstituted + 24 UDPglucose <=> Anteisopentadecanoyllipoteichoic acid (n=24), linked, glucose substituted + 24 H+ + 24 UDP  (cytosol)
   Genes: U3Q_RS17795 or U3Q_RS06515 or U3Q_RS06510
   MetaNetX MNXR80541

53. Isotetradecanoyl-lipoteichoic acid synthesis n=24 linked glucose substituted
   Isotetradecanoyllipoteichoic acid (n=24), linked, unsubstituted + 24 UDPglucose <=> 24 H+ + Isotetradecanoyllipoteichoic acid (n=24), linked, glucose substituted + 24 UDP  (cytosol)
   Genes: U3Q_RS17795 or U3Q_RS06510 or U3Q_RS06515
   MetaNetX MNXR80539

54. Isopentadecanoyl-lipoteichoic acid synthesis n=24 linked glucose substituted
   Isopentadecanoyllipoteichoic acid (n=24), linked, unsubstituted + 24 UDPglucose <=> 24 H+ + Isopentadecanoyllipoteichoic acid (n=24), linked, glucose substituted + 24 UDP  (cytosol)
   Genes: U3Q_RS06510 or U3Q_RS06515 or U3Q_RS17795
   MetaNetX MNXR80540

55. Isohexadecanoyl-lipoteichoic acid synthesis n=24 linked glucose substituted
   Isohexadecanoyllipoteichoic acid (n=24), linked, unsubstituted + 24 UDPglucose <=> 24 H+ + Isohexadecanoyllipoteichoic acid (n=24), linked, glucose substituted + 24 UDP  (cytosol)
   Genes: U3Q_RS06515 or U3Q_RS06510 or U3Q_RS17795
   MetaNetX MNXR80542

56. Myristoyl-lipoteichoic acid synthesis n=24 unlinked D-alanine substituted
   24 D-alanine + 24 ATP + Myristoyllipoteichoic acid (n=24), linked, unsubstituted => 24 AMP + 24 H2O + Myristoyllipoteichoic acid (n=24), linked, D-alanine substituted + 24 Diphosphate  (cytosol)
   Genes: U3Q_RS08095
   MetaNetX MNXR94336

57. Palmitoyl-lipoteichoic acid synthesis n=24 unlinked D-alanine substituted
   24 D-alanine + 24 ATP + Palmitoyllipoteichoic acid (n=24), linked, unsubstituted => 24 AMP + 24 H2O + Palmitoyllipoteichoic acid (n=24), linked, D-alanine substituted + 24 Diphosphate  (cytosol)
   Genes: U3Q_RS08095
   MetaNetX MNXR28773

58. Anteisopentadecanoyl-lipoteichoic acid synthesis n=24 unlinked D-alanine substituted
   Anteisopentadecanoyllipoteichoic acid (n=24), linked, unsubstituted + 24 D-alanine + 24 ATP => Anteisopentadecanoyllipoteichoic acid (n=24), linked, D-alanine substituted + 24 AMP + 24 H2O + 24 Diphosphate  (cytosol)
   Genes: U3Q_RS08095
   MetaNetX MNXR80543

59. Isotetradecanoyl-lipoteichoic acid synthesis n=24 unlinked D-alanine substituted
   24 D-alanine + 24 ATP + Isotetradecanoyllipoteichoic acid (n=24), linked, unsubstituted => 24 AMP + 24 H2O + Isotetradecanoyllipoteichoic acid (n=24), linked, D-alanine substituted + 24 Diphosphate  (cytosol)
   Genes: U3Q_RS08095
   MetaNetX MNXR28778

60. Isopentadecanoyl-lipoteichoic acid synthesis n=24 unlinked D-alanine substituted
   24 D-alanine + 24 ATP + Isopentadecanoyllipoteichoic acid (n=24), linked, unsubstituted => 24 AMP + 24 H2O + Isopentadecanoyllipoteichoic acid (n=24), linked, D-alanine substituted + 24 Diphosphate  (cytosol)
   Genes: U3Q_RS08095
   MetaNetX MNXR28779

61. Isohexadecanoyl-lipoteichoic acid synthesis n=24 unlinked D-alanine substituted
   24 D-alanine + 24 ATP + Isohexadecanoyllipoteichoic acid (n=24), linked, unsubstituted => 24 AMP + 24 H2O + Isohexadecanoyllipoteichoic acid (n=24), linked, D-alanine substituted + 24 Diphosphate  (cytosol)
   Genes: U3Q_RS08095
   MetaNetX MNXR28781

62. myristoyl-lipoteichoic acid synthesis (n=24), linked, N-acetylglucosamine substituted, EC 2.7.8.-
   Myristoyllipoteichoic acid (n=24), linked, unsubstituted + 24 UDP-N-acetyl-alpha-D-glucosamine(2-) <=> 24 H+ + Myristoyllipoteichoic acid (n=24), linked, N-acetyl-D-glucosamine + 24 UDP  (cytosol)
   Genes: U3Q_RS07410
   MetaNetX MNXR67455

63. palmitoyl-lipoteichoic acid synthesis (n=24), linked, N-acetylglucosamine substituted, EC 2.7.8.-
   Palmitoyllipoteichoic acid (n=24), linked, unsubstituted + 24 UDP-N-acetyl-alpha-D-glucosamine(2-) <=> 24 H+ + Palmitoyllipoteichoic acid (n=24), linked, N-acetyl-D-glucosamine + 24 UDP  (cytosol)
   Genes: U3Q_RS07410
   MetaNetX MNXR67454

64. anteisopentadecanoyl-lipoteichoic acid synthesis (n=24), linked, N-acetylglucosamine substituted, EC 2.7.8.-
   Anteisopentadecanoyllipoteichoic acid (n=24), linked, unsubstituted + 24 UDP-N-acetyl-alpha-D-glucosamine(2-) <=> Anteisopentadecanoyllipoteichoic acid (n=24), linked, N-acetyl-D-glucosamine + 24 H+ + 24 UDP  (cytosol)
   Genes: U3Q_RS07410
   MetaNetX MNXR67461

65. isotetradecanoyl-lipoteichoic acid synthesis (n=24), linked, N-acetylglucosamine substituted, EC 2.7.8.-
   Isotetradecanoyllipoteichoic acid (n=24), linked, unsubstituted + 24 UDP-N-acetyl-alpha-D-glucosamine(2-) <=> 24 H+ + Isotetradecanoyllipoteichoic acid (n=24), linked, N-acetyl-D-glucosamine + 24 UDP  (cytosol)
   Genes: U3Q_RS07410
   MetaNetX MNXR67459

66. isopentadecanoyl-lipoteichoic acid synthesis (n=24), linked, N-acetylglucosamine substituted, EC 2.7.8.-
   Isopentadecanoyllipoteichoic acid (n=24), linked, unsubstituted + 24 UDP-N-acetyl-alpha-D-glucosamine(2-) <=> 24 H+ + Isopentadecanoyllipoteichoic acid (n=24), linked, N-acetyl-D-glucosamine + 24 UDP  (cytosol)
   Genes: U3Q_RS07410
   MetaNetX MNXR67460

67. isohexadecanoyl-lipoteichoic acid synthesis (n=24), linked, N-acetylglucosamine substituted, EC 2.7.8.-
   Isohexadecanoyllipoteichoic acid (n=24), linked, unsubstituted + 24 UDP-N-acetyl-alpha-D-glucosamine(2-) <=> 24 H+ + Isohexadecanoyllipoteichoic acid (n=24), linked, N-acetyl-D-glucosamine + 24 UDP  (cytosol)
   Genes: U3Q_RS07410
   MetaNetX MNXR67462

68. UDP-N-acetylenolpyruvoylglucosamine reductase, EC 1.1.1.158
   H+ + NADPH + UDP-N-acetyl-3-O-(1-carboxyvinyl)-D-glucosamine => NADP+ + UDP-N-acetylmuramate  (cytosol)
   Genes: U3Q_RS07365
   MetaNetX MNXR55988

69. UDP-N-acetylmuramoyl-L-alanine synthetase, EC 6.3.2.8
   L-alanine + ATP + UDP-N-acetylmuramate => ADP + H+ + phosphate + UDP-N-acetylmuramoyl-L-alanine  (cytosol)
   Genes: U3Q_RS12040
   MetaNetX MNXR55986

70. UDP-N-acetylmuramoyl-L-alanyl-D-glutamate synthetase, EC 6.3.2.9
   ATP + D-Glutamate + UDP-N-acetylmuramoyl-L-alanine => ADP + H+ + phosphate + UDP-N-acetylmuramoyl-L-alanyl-D-glutamate  (cytosol)
   Genes: U3Q_RS09315
   MetaNetX MNXR5205

71. UDP-N-acetylmuramoyl-L-alanyl-D-glutamyl-meso-2,6-diaminopimelate synthetase, EC 6.3.2.13
   meso-2,6-Diaminoheptanedioate + ATP + UDP-N-acetylmuramoyl-L-alanyl-D-glutamate => ADP + H+ + phosphate + UDP-N-acetylmuramoyl-L-alanyl-D-gamma-glutamyl-meso-2,6-diaminopimelate  (cytosol)
   MetaNetX MNXR5186

72. UDP-N-acetylmuramoyl-L-alanyl-D-glutamyl-meso-2,6-diaminopimeloyl-D-alanyl-D-alanine synthetase, EC 6.3.2.15
   D-Alanyl-D-alanine + ATP + UDP-N-acetylmuramoyl-L-alanyl-D-gamma-glutamyl-meso-2,6-diaminopimelate => ADP + H+ + phosphate + UDP-N-acetylmuramoyl-L-alanyl-D-glutamyl-meso-2,6-diaminopimeloyl-D-alanyl-D-alanine  (cytosol)
   MetaNetX MNXR5251

73. Undecaprenyl diphosphate synthase, EC 2.5.1.31
   Farnesyl diphosphate + 8 Isopentenyl diphosphate => 8 Diphosphate + Undecaprenyl diphosphate  (cytosol)
   Genes: U3Q_RS09705
   MetaNetX MNXR55990

74. URFGTT, EC 2.1.1.-
   2-Octaprenyl-6-methoxy-1,4-benzoquinone + S-Adenosyl-L-methionine => 2-Octaprenyl-3-methyl-6-methoxy-1,4-benzoquinone + S-Adenosyl-L-homocysteine + H+  (cytosol)
   Genes: 1158702.3.1338_13.peg or 1158702.3.213_13.peg
   MetaNetX MNXR56039

Genes: U3Q_RS07410, U3Q_RS08085, U3Q_RS08090, U3Q_RS08095, U3Q_RS08080, U3Q_RS06875, 1158702.3.422_5_4.peg, U3Q_RS09945, U3Q_RS10170, U3Q_RS09545, U3Q_RS08495, U3Q_RS09310, U3Q_RS11990, U3Q_RS10630, 1158702.3.2067_3.peg, 1158702.3.2397_3.peg, U3Q_RS06515, U3Q_RS06510, U3Q_RS17795, U3Q_RS06865, U3Q_RS12845, U3Q_RS06870, U3Q_RS12840, U3Q_RS04425, U3Q_RS10490, U3Q_RS09315, U3Q_RS12040, U3Q_RS07365, U3Q_RS07095, U3Q_RS09705, 1158702.3.1338_13.peg, 1158702.3.213_13.peg

Subsystem: Cell wall biosynthesis